A KEGG organism pathway
Organism: Idiomarina piscisalsi (Prokaryotes > Bacteria > other Gammaproteobacteria > Idiomarina) (part 2 of 6)
The steps and any description are KEGG's general ones. This genome's genes are matched to them by orthology.

Reaction sequence 7:
Step 7: N-Succinyl-LL-2,6-diaminoheptanedioate <=> LL-2,6-Diaminoheptanedioate. N-Succinyl-LL-2,6-diaminoheptanedioate + H2O <=> Succinate + LL-2,6-Diaminoheptanedioate (R02734, EC 3.5.1.18). Catalysed by succinyl-diaminopimelate desuccinylase: CEW91_05495.
Step 8: LL-2,6-Diaminoheptanedioate <=> meso-2,6-Diaminoheptanedioate (R02735, EC 5.1.1.7). Catalysed by diaminopimelate epimerase: CEW91_00335.
Step 9: meso-2,6-Diaminoheptanedioate <=> L-Lysine. meso-2,6-Diaminoheptanedioate <=> L-Lysine + CO2 (R00451, EC 4.1.1.20). Catalysed by diaminopimelate decarboxylase: lysA (CEW91_00330).

Reaction sequence 8:
Step 1: GTP <=> 2,5-Diamino-6-(5-phospho-D-ribosylamino)pyrimidin-4(3H)-one. GTP + 4 H2O <=> Formate + 2,5-Diamino-6-(5-phospho-D-ribosylamino)pyrimidin-4(3H)-one + 2 Orthophosphate (R00425, EC 3.5.4.25). Catalysed by 3,4-dihydroxy 2-butanone 4-phosphate synthase / GTP cyclohydrolase II: ribB (CEW91_03770).
Step 2: 2,5-Diamino-6-(5-phospho-D-ribosylamino)pyrimidin-4(3H)-one <=> 5-Amino-6-(5'-phosphoribosylamino)uracil. 2,5-Diamino-6-(5-phospho-D-ribosylamino)pyrimidin-4(3H)-one + H2O <=> 5-Amino-6-(5'-phosphoribosylamino)uracil + Ammonia (R03459, EC 3.5.4.26). Catalysed by diaminohydroxyphosphoribosylaminopyrimidine deaminase / 5-amino-6-(5-phosphoribosylamino)uracil reductase: ribD (CEW91_03765).
Step 3: 5-Amino-6-(5'-phosphoribosylamino)uracil <=> 5-Amino-6-(5'-phospho-D-ribitylamino)uracil. 5-Amino-6-(5'-phospho-D-ribitylamino)uracil + NADP+ <=> 5-Amino-6-(5'-phosphoribosylamino)uracil + NADPH + H+ (R03458, EC 1.1.1.193). Catalysed by diaminohydroxyphosphoribosylaminopyrimidine deaminase / 5-amino-6-(5-phosphoribosylamino)uracil reductase: ribD.
Step 4: 5-Amino-6-(5'-phospho-D-ribitylamino)uracil <=> 5-Amino-6-(1-D-ribitylamino)uracil. 5-Amino-6-(5'-phospho-D-ribitylamino)uracil + H2O <=> 5-Amino-6-(1-D-ribitylamino)uracil + Orthophosphate (R07280, EC 3.1.3.104). Catalysed by FMN hydrolase / 5-amino-6-(5-phospho-D-ribitylamino)uracil phosphatase: CEW91_00350.
Step 5: New starting compound: D-Ribulose 5-phosphate <=> L-3,4-Dihydroxybutan-2-one 4-phosphate. D-Ribulose 5-phosphate <=> L-3,4-Dihydroxybutan-2-one 4-phosphate + Formate (R07281, EC 4.1.99.12). Catalysed by 3,4-dihydroxy 2-butanone 4-phosphate synthase / GTP cyclohydrolase II: ribB.
Step 6: 5-Amino-6-(1-D-ribitylamino)uracil + L-3,4-Dihydroxybutan-2-one 4-phosphate <=> 6,7-Dimethyl-8-(D-ribityl)lumazine. 5-Amino-6-(1-D-ribitylamino)uracil + L-3,4-Dihydroxybutan-2-one 4-phosphate <=> 6,7-Dimethyl-8-(D-ribityl)lumazine + 2 H2O + Orthophosphate (R04457, EC 2.5.1.78). Catalysed by 6,7-dimethyl-8-ribityllumazine synthase: CEW91_02445.
Step 7: 6,7-Dimethyl-8-(D-ribityl)lumazine <=> Riboflavin. 2 6,7-Dimethyl-8-(D-ribityl)lumazine <=> Riboflavin + 5-Amino-6-(1-D-ribitylamino)uracil (R00066, EC 2.5.1.9). Catalysed by riboflavin synthase: CEW91_05710.
Step 8: Riboflavin <=> FMN. ATP + Riboflavin <=> ADP + FMN (R00549, EC 2.7.1.26). Catalysed by riboflavin kinase / FMN adenylyltransferase: ribF (CEW91_09050).
Step 9: FMN <=> FAD. ATP + FMN <=> Diphosphate + FAD (R00161, EC 2.7.7.2). Catalysed by riboflavin kinase / FMN adenylyltransferase: ribF.

Reaction sequence 9:
Step 1: L-Leucine <=> 4-Methyl-2-oxopentanoate. L-Leucine + 2-Oxoglutarate <=> 4-Methyl-2-oxopentanoate + L-Glutamate (R01090, EC 2.6.1.42). Catalysed by branched-chain amino acid aminotransferase: CEW91_04945.
Step 2: 4-Methyl-2-oxopentanoate + Enzyme N6-(lipoyl)lysine => [Dihydrolipoyllysine-residue (2-methylpropanoyl)transferase] S-(3-methylbutanoyl)dihydrolipoyllysine. 4-Methyl-2-oxopentanoate + Thiamin diphosphate <=> 3-Methyl-1-hydroxybutyl-ThPP + CO2 (R07601, EC 1.2.4.4). Catalysed by 2-oxoisovalerate dehydrogenase E1 component subunit alpha: CEW91_04665; 2-oxoisovalerate dehydrogenase E1 component subunit beta: CEW91_04670. Then: 3-Methyl-1-hydroxybutyl-ThPP + Enzyme N6-(lipoyl)lysine <=> [Dihydrolipoyllysine-residue (2-methylpropanoyl)transferase] S-(3-methylbutanoyl)dihydrolipoyllysine + Thiamin diphosphate (R07602, EC 1.2.4.4). Catalysed by 2-oxoisovalerate dehydrogenase E1 component subunit alpha: CEW91_04665; 2-oxoisovalerate dehydrogenase E1 component subunit beta: CEW91_04670.
Step 3: [Dihydrolipoyllysine-residue (2-methylpropanoyl)transferase] S-(3-methylbutanoyl)dihydrolipoyllysine <=> 3-Methylbutanoyl-CoA + Enzyme N6-(dihydrolipoyl)lysine. 3-Methylbutanoyl-CoA + Enzyme N6-(dihydrolipoyl)lysine <=> CoA + [Dihydrolipoyllysine-residue (2-methylpropanoyl)transferase] S-(3-methylbutanoyl)dihydrolipoyllysine (R04097, EC 2.3.1.168). Catalysed by 2-oxoisovalerate dehydrogenase E2 component (dihydrolipoyl transacylase): CEW91_04675.
Step 4: Enzyme N6-(dihydrolipoyl)lysine <=> Enzyme N6-(lipoyl)lysine. Reaction R07618 (lpdA), as in step 6 of reaction sequence 3.
Step 5: From the product of step 3: 3-Methylbutanoyl-CoA <=> 3-Methylcrotonyl-CoA. 3-Methylbutanoyl-CoA + FAD <=> 3-Methylcrotonyl-CoA + FADH2 (R04095, EC 1.3.8.4, 1.3.8.7). Catalysed by acyl-CoA dehydrogenase: CEW91_05335; isovaleryl-CoA dehydrogenase: CEW91_07715.
Step 6: 3-Methylcrotonyl-CoA <=> 3-Methylglutaconyl-CoA. ATP + 3-Methylcrotonyl-CoA + HCO3- <=> ADP + Orthophosphate + 3-Methylglutaconyl-CoA (R04138, EC 6.4.1.4). Catalysed by 3-methylcrotonyl-CoA carboxylase alpha subunit: CEW91_07730; 3-methylcrotonyl-CoA carboxylase beta subunit: CEW91_07720.
Step 7: 3-Methylglutaconyl-CoA <=> (S)-3-Hydroxy-3-methylglutaryl-CoA. (S)-3-Hydroxy-3-methylglutaryl-CoA <=> 3-Methylglutaconyl-CoA + H2O (R02085, EC 4.2.1.18). Catalysed by methylglutaconyl-CoA hydratase: CEW91_07725.
Step 8: (S)-3-Hydroxy-3-methylglutaryl-CoA <=> Acetoacetate. (S)-3-Hydroxy-3-methylglutaryl-CoA <=> Acetyl-CoA + Acetoacetate (R01360, EC 4.1.3.4). Catalysed by hydroxymethylglutaryl-CoA lyase: CEW91_07735.

Reaction sequence 10:
Step 1: Chorismate <=> 4-Hydroxybenzoate. 4-Hydroxybenzoate + Pyruvate <=> Chorismate (R01302, EC 4.1.3.40). Catalysed by chorismate lyase: CEW91_11240.
Step 2: 4-Hydroxybenzoate + all-trans-Polyprenyl diphosphate <=> 4-Hydroxy-3-polyprenylbenzoate. all-trans-Polyprenyl diphosphate + 4-Hydroxybenzoate <=> 4-Hydroxy-3-polyprenylbenzoate + Diphosphate (R05000, EC 2.5.1.39). Catalysed by 4-hydroxybenzoate polyprenyltransferase: CEW91_11245.
Step 3: 4-Hydroxy-3-polyprenylbenzoate <=> 2-Polyprenylphenol. 2-Polyprenylphenol + CO2 <=> 4-Hydroxy-3-polyprenylbenzoate (R04985, EC 4.1.1.98). Catalysed by 4-hydroxy-3-polyprenylbenzoate decarboxylase: CEW91_01280; flavin prenyltransferase: CEW91_01825.
Step 4: 2-Polyprenylphenol <=> 2-Polyprenyl-6-hydroxyphenol. 2-Polyprenylphenol + NADPH + H+ + Oxygen <=> 2-Polyprenyl-6-hydroxyphenol + NADP+ + H2O (R08768, EC 1.14.13.240). Catalysed by 2-polyprenylphenol 6-hydroxylase: CEW91_02675.
Step 5: 2-Polyprenyl-6-hydroxyphenol <=> 2-Polyprenyl-6-methoxyphenol. 2-Polyprenyl-6-hydroxyphenol + S-Adenosyl-L-methionine <=> 2-Polyprenyl-6-methoxyphenol + S-Adenosyl-L-homocysteine (R08769, EC 2.1.1.222). Catalysed by 2-polyprenyl-6-hydroxyphenyl methylase / 3-demethylubiquinone-9 3-methyltransferase: CEW91_05915.
Step 6: 2-Polyprenyl-6-methoxyphenol <=> 2-Methoxy-6-all-trans-polyprenyl-1,4-benzoquinol. 2-Polyprenyl-6-methoxyphenol + Oxygen <=> 2-Methoxy-6-all-trans-polyprenyl-1,4-benzoquinol + H2O (R12658, EC 1.14.13.-). Catalysed by 2-octaprenyl-6-methoxyphenol hydroxylase: ubiH (CEW91_02670).
Step 7: 2-Methoxy-6-all-trans-polyprenyl-1,4-benzoquinol <=> 5-Methoxy-2-methyl-3-(all-trans-polyprenyl)benzene-1,4-diol. S-Adenosyl-L-methionine + 2-Methoxy-6-all-trans-polyprenyl-1,4-benzoquinol <=> S-Adenosyl-L-homocysteine + 5-Methoxy-2-methyl-3-(all-trans-polyprenyl)benzene-1,4-diol (R09737, EC 2.1.1.201). Catalysed by demethylmenaquinone methyltransferase / 2-methoxy-6-polyprenyl-1,4-benzoquinol methylase: CEW91_01215.
Step 8: 5-Methoxy-2-methyl-3-(all-trans-polyprenyl)benzene-1,4-diol <=> 3-Demethylubiquinol. 5-Methoxy-2-methyl-3-(all-trans-polyprenyl)benzene-1,4-diol + Reduced acceptor + Oxygen <=> 3-Demethylubiquinol + Acceptor + H2O (R12067, EC 1.14.99.60). Catalysed by 3-demethoxyubiquinol 3-hydroxylase: CEW91_08060.
Step 9: 3-Demethylubiquinol <=> Ubiquinol. S-Adenosyl-L-methionine + 3-Demethylubiquinol <=> S-Adenosyl-L-homocysteine + Ubiquinol (R12657, EC 2.1.1.64). Catalysed by 2-polyprenyl-6-hydroxyphenyl methylase / 3-demethylubiquinone-9 3-methyltransferase: CEW91_05915.

Reaction sequence 11:
Step 1: Oxaloacetate + Propanoyl-CoA <=> 2-Methylcitrate. 2-Methylcitrate + CoA <=> Propanoyl-CoA + Oxaloacetate + H2O (R00931, EC 2.3.3.5). Catalysed by 2-methylcitrate synthase: CEW91_05630.
Step 2: 2-Methylcitrate <=> 2-Methyl-trans-aconitate. 2-Methylcitrate <=> 2-Methyl-trans-aconitate + H2O (R11263, EC 4.2.1.117). Catalysed by 2-methylcitrate dehydratase (2-methyl-trans-aconitate forming): CEW91_05635.
Step 3: 2-Methyl-trans-aconitate <=> (Z)-But-2-ene-1,2,3-tricarboxylate (R11264, EC 5.3.3.-). Catalysed by 2-methylaconitate isomerase: prpF (CEW91_05640).
Alternative to steps 2-3: 2-Methylcitrate <=> (Z)-But-2-ene-1,2,3-tricarboxylate. 2-Methylcitrate <=> (Z)-But-2-ene-1,2,3-tricarboxylate + H2O (R04424, EC 4.2.1.79). Catalysed by 2-methylcitrate dehydratase: CEW91_06060.
Step 4: (Z)-But-2-ene-1,2,3-tricarboxylate <=> (2S,3R)-3-Hydroxybutane-1,2,3-tricarboxylate. (2S,3R)-3-Hydroxybutane-1,2,3-tricarboxylate <=> (Z)-But-2-ene-1,2,3-tricarboxylate + H2O (R04425, EC 4.2.1.99). Catalysed by aconitate hydratase 2 / 2-methylisocitrate dehydratase: acnB; aconitate hydratase A / 2-methylisocitrate dehydratase: acnA.
Step 5: (2S,3R)-3-Hydroxybutane-1,2,3-tricarboxylate <=> Succinate. (2S,3R)-3-Hydroxybutane-1,2,3-tricarboxylate <=> Pyruvate + Succinate (R00409, EC 4.1.3.30). Catalysed by isocitrate/methylisocitrate lyase: CEW91_09655; methylisocitrate lyase: CEW91_05625.
Step 6: Succinate <=> Fumarate. Reaction R02164 (CEW91_05195, sdhB, sdhC, sdhD), as in step 8 of reaction sequence 3.
Step 7: Fumarate <=> (S)-Malate. Reaction R01082 (CEW91_04530, aspA), as in step 9 of reaction sequence 3.
Step 8: (S)-Malate <=> Oxaloacetate. Reaction R00342 (CEW91_10235), as in step 10 of reaction sequence 3.

Reaction sequence 12 (genes listed for only part of it):
Step 1: Sulfur-carrier protein <=> Adenylyl-[sulfur-carrier protein]. Sulfur-carrier protein + ATP <=> Adenylyl-[sulfur-carrier protein] + Diphosphate (R07459, EC 2.7.7.73). Catalysed by sulfur carrier protein ThiS adenylyltransferase: CEW91_07265.
Step 2: Adenylyl-[sulfur-carrier protein] <=> Thiocarboxy-[sulfur-carrier protein]. [Enzyme]-S-sulfanylcysteine + Adenylyl-[sulfur-carrier protein] + Reduced acceptor <=> AMP + Thiocarboxy-[sulfur-carrier protein] + [Enzyme]-cysteine + Acceptor (R07461, EC 2.8.1.4). Catalysed by tRNA uracil 4-sulfurtransferase: CEW91_02490.
Step 3: New starting compound: L-Tyrosine <=> Iminoglycine. L-Tyrosine + S-Adenosyl-L-methionine + Reduced acceptor <=> Iminoglycine + 4-Cresol + 5'-Deoxyadenosine + L-Methionine + Acceptor (R10246, EC 4.1.99.19). Catalysed by 2-iminoacetate synthase: CEW91_07280.
Step 4: 1-Deoxy-D-xylulose 5-phosphate + Iminoglycine + Thiocarboxy-[sulfur-carrier protein] <=> 2-[(2R,5Z)-2-Carboxy-4-methylthiazol-5(2H)-ylidene]ethyl phosphate. 1-Deoxy-D-xylulose 5-phosphate + Iminoglycine + Thiocarboxy-[sulfur-carrier protein] <=> 2-[(2R,5Z)-2-Carboxy-4-methylthiazol-5(2H)-ylidene]ethyl phosphate + Sulfur-carrier protein + 2 H2O (R10247, EC 2.8.1.10). Catalysed by thiazole synthase: CEW91_07275.
Step 5: 2-[(2R,5Z)-2-Carboxy-4-methylthiazol-5(2H)-ylidene]ethyl phosphate <=> 2-(2-Carboxy-4-methylthiazol-5-yl)ethyl phosphate. Reaction R09977. No gene is listed for this step.
Step 6: New starting compound: Aminoimidazole ribotide <=> 4-Amino-2-methyl-5-(phosphooxymethyl)pyrimidine. Aminoimidazole ribotide + S-Adenosyl-L-methionine <=> 4-Amino-2-methyl-5-(phosphooxymethyl)pyrimidine + 5'-Deoxyadenosine + L-Methionine + Formate + CO (R03472, EC 4.1.99.17). Catalysed by phosphomethylpyrimidine synthase: CEW91_07255.
Step 7: 4-Amino-2-methyl-5-(phosphooxymethyl)pyrimidine <=> 4-Amino-5-hydroxymethyl-2-methylpyrimidine diphosphate. ATP + 4-Amino-2-methyl-5-(phosphooxymethyl)pyrimidine <=> ADP + 4-Amino-5-hydroxymethyl-2-methylpyrimidine diphosphate (R04509, EC 2.7.4.7). Catalysed by hydroxymethylpyrimidine kinase / phosphomethylpyrimidine kinase / thiamine-phosphate diphosphorylase: CEW91_07260.
Step 8: 4-Amino-5-hydroxymethyl-2-methylpyrimidine diphosphate + 2-(2-Carboxy-4-methylthiazol-5-yl)ethyl phosphate <=> Thiamin monophosphate. 4-Amino-5-hydroxymethyl-2-methylpyrimidine diphosphate + 2-(2-Carboxy-4-methylthiazol-5-yl)ethyl phosphate <=> Thiamin monophosphate + Diphosphate + CO2 (R10712, EC 2.5.1.3). Catalysed by hydroxymethylpyrimidine kinase / phosphomethylpyrimidine kinase / thiamine-phosphate diphosphorylase: CEW91_07260.
Step 9: Thiamin monophosphate <=> Thiamin diphosphate. ATP + Thiamin monophosphate <=> ADP + Thiamin diphosphate (R00617, EC 2.7.4.16). Catalysed by thiamine-monophosphate kinase: thiL (CEW91_02455).

Reaction sequence 13:
Step 1: ADP <=> dADP. dADP + Thioredoxin disulfide + H2O <=> Thioredoxin + ADP (R02017, EC 1.17.4.1). Catalysed by ribonucleoside-diphosphate reductase alpha chain: CEW91_05905; ribonucleoside-diphosphate reductase beta chain: CEW91_05900.
Step 2: dADP <=> dATP. ATP + dADP <=> ADP + dATP (R01137, EC 2.7.4.6). Catalysed by nucleoside-diphosphate kinase: CEW91_02850.
Step 3: New starting compound: GDP <=> dGDP. dGDP + Thioredoxin disulfide + H2O <=> GDP + Thioredoxin (R02019, EC 1.17.4.1). Catalysed by ribonucleoside-diphosphate reductase alpha chain: CEW91_05905; ribonucleoside-diphosphate reductase beta chain: CEW91_05900.
Step 4: dGDP <=> dGTP. ATP + dGDP <=> ADP + dGTP (R01857, EC 2.7.4.6). Catalysed by nucleoside-diphosphate kinase: CEW91_02850.
Step 5: New starting compound: CDP <=> dCDP. dCDP + Thioredoxin disulfide + H2O <=> Thioredoxin + CDP (R02024, EC 1.17.4.1). Catalysed by ribonucleoside-diphosphate reductase alpha chain: CEW91_05905; ribonucleoside-diphosphate reductase beta chain: CEW91_05900.
Step 6: dCDP <=> dCTP. ATP + dCDP <=> ADP + dCTP (R02326, EC 2.7.4.6). Catalysed by nucleoside-diphosphate kinase: CEW91_02850.
Step 7: New starting compound: UDP <=> dUDP. dUDP + Thioredoxin disulfide + H2O <=> Thioredoxin + UDP (R02018, EC 1.17.4.1). Catalysed by ribonucleoside-diphosphate reductase alpha chain: CEW91_05905; ribonucleoside-diphosphate reductase beta chain: CEW91_05900.
Step 8: dUDP <=> dUTP. ATP + dUDP <=> ADP + dUTP (R02331, EC 2.7.4.6). Catalysed by nucleoside-diphosphate kinase: CEW91_02850.

Reaction sequence 14:
Step 1: Oxaloacetate <=> Phosphoenolpyruvate. ATP + Oxaloacetate <=> ADP + Phosphoenolpyruvate + CO2 (R00341, EC 4.1.1.49). Catalysed by phosphoenolpyruvate carboxykinase (ATP): pckA (CEW91_11200).
Step 2: Phosphoenolpyruvate <=> 2-Phospho-D-glycerate. 2-Phospho-D-glycerate <=> Phosphoenolpyruvate + H2O (R00658, EC 4.2.1.11). Catalysed by enolase 1/2/3: CEW91_07290.
Step 3: 2-Phospho-D-glycerate <=> 3-Phospho-D-glycerate (R01518, EC 5.4.2.12). Catalysed by 2,3-bisphosphoglycerate-independent phosphoglycerate mutase: CEW91_11405.
Step 4: 3-Phospho-D-glycerate <=> 3-Phospho-D-glyceroyl phosphate. ATP + 3-Phospho-D-glycerate <=> ADP + 3-Phospho-D-glyceroyl phosphate (R01512, EC 2.7.2.3). Catalysed by phosphoglycerate kinase: pgk (CEW91_02155).
Step 5: 3-Phospho-D-glyceroyl phosphate <=> D-Glyceraldehyde 3-phosphate. D-Glyceraldehyde 3-phosphate + Orthophosphate + NAD+ <=> 3-Phospho-D-glyceroyl phosphate + NADH + H+ (R01061, EC 1.2.1.12). Catalysed by glyceraldehyde 3-phosphate dehydrogenase (phosphorylating): gap (CEW91_06465).
Step 6: D-Glyceraldehyde 3-phosphate <=> Glycerone phosphate (R01015, EC 5.3.1.1). Catalysed by triosephosphate isomerase (TIM): CEW91_08235.
Step 7: Glycerone phosphate + D-Glyceraldehyde 3-phosphate <=> D-Fructose 1,6-bisphosphate. D-Fructose 1,6-bisphosphate <=> Glycerone phosphate + D-Glyceraldehyde 3-phosphate (R01068, EC 4.1.2.13). Catalysed by fructose-bisphosphate aldolase, class II: CEW91_02160.
Step 8: D-Fructose 1,6-bisphosphate <=> D-Fructose 6-phosphate. D-Fructose 1,6-bisphosphate + H2O <=> D-Fructose 6-phosphate + Orthophosphate (R00762, EC 3.1.3.11). Catalysed by fructose-1,6-bisphosphatase I: CEW91_01815.

Reaction sequence 15:
Step 1: Phosphoenolpyruvate + D-Erythrose 4-phosphate <=> 2-Dehydro-3-deoxy-D-arabino-heptonate 7-phosphate. Phosphoenolpyruvate + D-Erythrose 4-phosphate + H2O <=> 2-Dehydro-3-deoxy-D-arabino-heptonate 7-phosphate + Orthophosphate (R01826, EC 2.5.1.54). Catalysed by 3-deoxy-7-phosphoheptulonate synthase: CEW91_06125.
Step 2: 2-Dehydro-3-deoxy-D-arabino-heptonate 7-phosphate <=> 3-Dehydroquinate. 2-Dehydro-3-deoxy-D-arabino-heptonate 7-phosphate <=> 3-Dehydroquinate + Orthophosphate (R03083, EC 4.2.3.4). Catalysed by 3-dehydroquinate synthase: CEW91_00700.
Step 3: 3-Dehydroquinate <=> 3-Dehydroshikimate. 3-Dehydroquinate <=> 3-Dehydroshikimate + H2O (R03084, EC 4.2.1.10). Catalysed by 3-dehydroquinate dehydratase II: aroQ (CEW91_01685).
Step 4: 3-Dehydroshikimate <=> Shikimate. Shikimate + NADP+ <=> 3-Dehydroshikimate + NADPH + H+ (R02413, EC 1.1.1.25). Catalysed by shikimate dehydrogenase: CEW91_12160.
Step 5: Shikimate <=> Shikimate 3-phosphate. ATP + Shikimate <=> ADP + Shikimate 3-phosphate (R02412, EC 2.7.1.71). Catalysed by shikimate kinase: CEW91_00705.
Step 6: Shikimate 3-phosphate <=> 5-O-(1-Carboxyvinyl)-3-phosphoshikimate. Phosphoenolpyruvate + Shikimate 3-phosphate <=> Orthophosphate + 5-O-(1-Carboxyvinyl)-3-phosphoshikimate (R03460, EC 2.5.1.19). Catalysed by 3-phosphoshikimate 1-carboxyvinyltransferase: aroA (CEW91_05935).
Step 7: 5-O-(1-Carboxyvinyl)-3-phosphoshikimate <=> Chorismate. 5-O-(1-Carboxyvinyl)-3-phosphoshikimate <=> Chorismate + Orthophosphate (R01714, EC 4.2.3.5). Catalysed by chorismate synthase: CEW91_07815.

Reaction sequence 16:
Step 1: D-Erythrose 4-phosphate <=> 4-Phospho-D-erythronate. D-Erythrose 4-phosphate + NAD+ + H2O <=> 4-Phospho-D-erythronate + NADH + H+ (R01825, EC 1.2.1.72). Catalysed by D-erythrose 4-phosphate dehydrogenase: CEW91_02150.
Step 2: 4-Phospho-D-erythronate <=> 2-Oxo-3-hydroxy-4-phosphobutanoate. 4-Phospho-D-erythronate + NAD+ <=> 2-Oxo-3-hydroxy-4-phosphobutanoate + NADH + H+ (R04210, EC 1.1.1.290). Catalysed by erythronate-4-phosphate dehydrogenase: CEW91_08495.
Step 3: 2-Oxo-3-hydroxy-4-phosphobutanoate <=> O-Phospho-4-hydroxy-L-threonine. O-Phospho-4-hydroxy-L-threonine + 2-Oxoglutarate <=> 2-Oxo-3-hydroxy-4-phosphobutanoate + L-Glutamate (R05085, EC 2.6.1.52). Catalysed by phosphoserine aminotransferase: CEW91_05925.
Step 4: O-Phospho-4-hydroxy-L-threonine <=> 2-Amino-3-oxo-4-phosphonooxybutyrate. O-Phospho-4-hydroxy-L-threonine + NAD+ <=> 2-Amino-3-oxo-4-phosphonooxybutyrate + NADH + H+ (R05681, EC 1.1.1.262). Catalysed by 4-hydroxythreonine-4-phosphate dehydrogenase: pdxA (CEW91_02060).
Step 5: 2-Amino-3-oxo-4-phosphonooxybutyrate <=> 3-Amino-2-oxopropyl phosphate. 2-Amino-3-oxo-4-phosphonooxybutyrate <=> 3-Amino-2-oxopropyl phosphate + CO2 (R07406, EC 1.1.1.262). Catalysed by 4-hydroxythreonine-4-phosphate dehydrogenase: pdxA.
Step 6: 3-Amino-2-oxopropyl phosphate <=> Pyridoxine phosphate. 3-Amino-2-oxopropyl phosphate + 1-Deoxy-D-xylulose 5-phosphate <=> Pyridoxine phosphate + Orthophosphate + 2 H2O (R05838, EC 2.6.99.2). Catalysed by pyridoxine 5-phosphate synthase: CEW91_07365.
Step 7: Pyridoxine phosphate <=> Pyridoxal phosphate. Pyridoxine phosphate + Oxygen <=> Hydrogen peroxide + Pyridoxal phosphate (R00278, EC 1.4.3.5). Catalysed by pyridoxamine 5'-phosphate oxidase: pdxH (CEW91_09520).

Reaction sequence 17:
Step 1: D-Fructose 6-phosphate <=> D-Glucosamine 6-phosphate. L-Glutamine + D-Fructose 6-phosphate <=> L-Glutamate + D-Glucosamine 6-phosphate (R00768, EC 2.6.1.16). Catalysed by glutamine---fructose-6-phosphate transaminase (isomerizing): glmS (CEW91_00130).
Step 2: D-Glucosamine 6-phosphate <=> alpha-D-Glucosamine 1-phosphate. alpha-D-Glucosamine 1-phosphate <=> D-Glucosamine 6-phosphate (R02060, EC 5.4.2.10). Catalysed by phosphoglucosamine mutase: CEW91_08240.
Step 3: alpha-D-Glucosamine 1-phosphate <=> N-Acetyl-alpha-D-glucosamine 1-phosphate. Acetyl-CoA + alpha-D-Glucosamine 1-phosphate <=> CoA + N-Acetyl-alpha-D-glucosamine 1-phosphate (R05332, EC 2.3.1.157). Catalysed by bifunctional UDP-N-acetylglucosamine pyrophosphorylase / glucosamine-1-phosphate N-acetyltransferase: glmU (CEW91_00125).
Step 4: N-Acetyl-alpha-D-glucosamine 1-phosphate <=> UDP-N-acetyl-alpha-D-glucosamine. UTP + N-Acetyl-alpha-D-glucosamine 1-phosphate <=> Diphosphate + UDP-N-acetyl-alpha-D-glucosamine (R00416, EC 2.7.7.23). Catalysed by bifunctional UDP-N-acetylglucosamine pyrophosphorylase / glucosamine-1-phosphate N-acetyltransferase: glmU.
Step 5: UDP-N-acetyl-alpha-D-glucosamine <=> UDP-N-acetyl-3-(1-carboxyvinyl)-D-glucosamine. Phosphoenolpyruvate + UDP-N-acetyl-alpha-D-glucosamine <=> UDP-N-acetyl-3-(1-carboxyvinyl)-D-glucosamine + Orthophosphate (R00660, EC 2.5.1.7). Catalysed by UDP-N-acetylglucosamine 1-carboxyvinyltransferase: murA (CEW91_10625).
Step 6: UDP-N-acetyl-3-(1-carboxyvinyl)-D-glucosamine <=> UDP-N-acetylmuramate. UDP-N-acetylmuramate + NAD+ <=> UDP-N-acetyl-3-(1-carboxyvinyl)-D-glucosamine + NADH + H+ (R03191, EC 1.3.1.98). Catalysed by UDP-N-acetylmuramate dehydrogenase: CEW91_03010. Alternatively: UDP-N-acetylmuramate + NADP+ <=> UDP-N-acetyl-3-(1-carboxyvinyl)-D-glucosamine + NADPH + H+ (R03192, EC 1.3.1.98). Catalysed by UDP-N-acetylmuramate dehydrogenase: CEW91_03010.

Reaction sequence 18:
Step 1: Chorismate <=> Anthranilate. Chorismate + Ammonia <=> Anthranilate + Pyruvate + H2O (R00985, EC 4.1.3.27). Catalysed by anthranilate synthase component I: CEW91_04290; anthranilate synthase component II: CEW91_04285. Alternatively: Chorismate + L-Glutamine <=> Anthranilate + Pyruvate + L-Glutamate (R00986, EC 4.1.3.27). Catalysed by anthranilate synthase component I: CEW91_04290; anthranilate synthase component II: CEW91_04285.
Step 2: Anthranilate <=> N-(5-Phospho-D-ribosyl)anthranilate. N-(5-Phospho-D-ribosyl)anthranilate + Diphosphate <=> Anthranilate + 5-Phospho-alpha-D-ribose 1-diphosphate (R01073, EC 2.4.2.18). Catalysed by anthranilate phosphoribosyltransferase: trpD (CEW91_04280).
Step 3: N-(5-Phospho-D-ribosyl)anthranilate <=> 1-(2-Carboxyphenylamino)-1-deoxy-D-ribulose 5-phosphate (R03509, EC 5.3.1.24). Catalysed by indole-3-glycerol phosphate synthase / phosphoribosylanthranilate isomerase: CEW91_04275.
Step 4: 1-(2-Carboxyphenylamino)-1-deoxy-D-ribulose 5-phosphate <=> Indoleglycerol phosphate. 1-(2-Carboxyphenylamino)-1-deoxy-D-ribulose 5-phosphate <=> Indoleglycerol phosphate + CO2 + H2O (R03508, EC 4.1.1.48). Catalysed by indole-3-glycerol phosphate synthase / phosphoribosylanthranilate isomerase: CEW91_04275.
Step 5: Indoleglycerol phosphate <=> L-Tryptophan. L-Serine + Indoleglycerol phosphate <=> L-Tryptophan + D-Glyceraldehyde 3-phosphate + H2O (R02722, EC 4.2.1.20). Catalysed by tryptophan synthase alpha chain: CEW91_04265; tryptophan synthase beta chain: trpB (CEW91_04270).

Reaction sequence 19:
Step 1: Acetyl-CoA + Oxaloacetate <=> Citrate. Reaction R00351 (gltA, CEW91_05630), as in step 1 of reaction sequence 3.
Step 2: Citrate <=> cis-Aconitate. Reaction R01325 (acnB, acnA), as in step 2 of reaction sequence 3.
Step 3: cis-Aconitate <=> Isocitrate. Reaction R01900 (acnB, acnA), as in step 2 of reaction sequence 3.
Step 4: Isocitrate <=> Glyoxylate. Isocitrate <=> Succinate + Glyoxylate (R00479, EC 4.1.3.1). Catalysed by isocitrate/methylisocitrate lyase: CEW91_09655.
Step 5: Acetyl-CoA + Glyoxylate <=> (S)-Malate. (S)-Malate + CoA <=> Acetyl-CoA + H2O + Glyoxylate (R00472, EC 2.3.3.9). Catalysed by malate synthase: CEW91_09650.
Step 6: (S)-Malate <=> Oxaloacetate. Reaction R00342 (CEW91_10235), as in step 10 of reaction sequence 3.

Reaction sequence 20:
Step 1: UDP <=> dUDP. Reaction R02018 (CEW91_05905, CEW91_05900), as in step 7 of reaction sequence 13.
Step 2: dUDP <=> dUTP. Reaction R02331 (CEW91_02850), as in step 8 of reaction sequence 13.
Step 3: dUTP <=> dUMP. dUTP + H2O <=> dUMP + Diphosphate (R02100, EC 3.6.1.23). Catalysed by dUTP diphosphatase: CEW91_11380.
Step 4: dUMP <=> dTMP. dUMP + 5,10-Methylenetetrahydrofolate <=> Dihydrofolate + dTMP (R02101, EC 2.1.1.45). Catalysed by thymidylate synthase: CEW91_10070.
Step 5: dTMP <=> dTDP. ATP + dTMP <=> ADP + dTDP (R02094, EC 2.7.4.9). Catalysed by dTMP kinase: CEW91_06040.
Step 6: dTDP <=> dTTP. ATP + dTDP <=> ADP + dTTP (R02093, EC 2.7.4.6). Catalysed by nucleoside-diphosphate kinase: CEW91_02850.

Reaction sequence 21:
Step 1: L-Glutamate <=> N-Acetyl-L-glutamate. Acetyl-CoA + L-Glutamate <=> CoA + N-Acetyl-L-glutamate (R00259, EC 2.3.1.1). Catalysed by argininosuccinate lyase / amino-acid N-acetyltransferase: argH (CEW91_09615).
Step 2: N-Acetyl-L-glutamate <=> N-Acetyl-L-glutamate 5-phosphate. ATP + N-Acetyl-L-glutamate <=> ADP + N-Acetyl-L-glutamate 5-phosphate (R02649, EC 2.7.2.8). Catalysed by acetylglutamate kinase: argB (CEW91_09630).
Step 3: N-Acetyl-L-glutamate 5-phosphate <=> N-Acetyl-L-glutamate 5-semialdehyde. N-Acetyl-L-glutamate 5-semialdehyde + Orthophosphate + NADP+ <=> N-Acetyl-L-glutamate 5-phosphate + NADPH + H+ (R03443, EC 1.2.1.38). Catalysed by N-acetyl-gamma-glutamyl-phosphate reductase: CEW91_09635.
Step 4: N-Acetyl-L-glutamate 5-semialdehyde <=> N-Acetylornithine. N-Acetylornithine + 2-Oxoglutarate <=> N-Acetyl-L-glutamate 5-semialdehyde + L-Glutamate (R02283, EC 2.6.1.11). Catalysed by acetylornithine/N-succinyldiaminopimelate aminotransferase: CEW91_01490.
Step 5: N-Acetylornithine <=> L-Ornithine. N-Acetylornithine + H2O <=> Acetate + L-Ornithine (R00669, EC 3.5.1.16). Catalysed by acetylornithine deacetylase: CEW91_09640.

Reaction sequence 22:
Step 1: IMP <=> Xanthosine 5'-phosphate. IMP + NAD+ + H2O <=> Xanthosine 5'-phosphate + NADH + H+ (R01130, EC 1.1.1.205). Catalysed by IMP dehydrogenase: CEW91_09745.
Step 2: Xanthosine 5'-phosphate <=> GMP. ATP + Xanthosine 5'-phosphate + Ammonia <=> AMP + Diphosphate + GMP (R01230, EC 6.3.5.2). Catalysed by GMP synthase (glutamine-hydrolysing): CEW91_09740. Alternatively: ATP + Xanthosine 5'-phosphate + L-Glutamine + H2O <=> AMP + Diphosphate + GMP + L-Glutamate (R01231, EC 6.3.5.2). Catalysed by GMP synthase (glutamine-hydrolysing): CEW91_09740.
Step 3: GMP <=> GDP. ATP + GMP <=> ADP + GDP (R00332, EC 2.7.4.8). Catalysed by guanylate kinase: CEW91_01160.
Step 4: GDP <=> GTP. ATP + GDP <=> ADP + GTP (R00330, EC 2.7.4.6). Catalysed by nucleoside-diphosphate kinase: CEW91_02850.

Reaction sequence 23:
Step 1: UMP <=> UDP. ATP + UMP <=> ADP + UDP (R00158, EC 2.7.4.22). Catalysed by uridylate kinase: CEW91_07555.
Step 2: UDP <=> UTP. ATP + UDP <=> ADP + UTP (R00156, EC 2.7.4.6). Catalysed by nucleoside-diphosphate kinase: CEW91_02850.
Step 3: UTP <=> CTP. ATP + UTP + Ammonia <=> ADP + Orthophosphate + CTP (R00571, EC 6.3.4.2). Catalysed by CTP synthase: pyrG (CEW91_07295). Alternatively: ATP + UTP + L-Glutamine + H2O <=> ADP + Orthophosphate + CTP + L-Glutamate (R00573, EC 6.3.4.2). Catalysed by CTP synthase: pyrG.
Step 4: CTP <=> CDP. ATP + CDP <=> ADP + CTP (R00570, EC 2.7.4.6). Catalysed by nucleoside-diphosphate kinase: CEW91_02850.

Reaction sequence 24:
Step 1: L-Aspartate <=> Iminoaspartate. L-Aspartate + Oxygen <=> Iminoaspartate + Hydrogen peroxide (R00481, EC 1.4.3.16). Catalysed by L-aspartate oxidase: CEW91_07415.
Step 2: Iminoaspartate <=> Quinolinate. Quinolinate + 2 H2O + Orthophosphate <=> Iminoaspartate + Glycerone phosphate (R04292, EC 2.5.1.72). Catalysed by quinolinate synthase: CEW91_08785.
Step 3: Quinolinate <=> Nicotinate D-ribonucleotide. Nicotinate D-ribonucleotide + Diphosphate + CO2 <=> Quinolinate + 5-Phospho-alpha-D-ribose 1-diphosphate (R03348, EC 2.4.2.19). Catalysed by nicotinate-nucleotide pyrophosphorylase (carboxylating): CEW91_10325.
Step 4: Nicotinate D-ribonucleotide <=> Deamino-NAD+. ATP + Nicotinate D-ribonucleotide <=> Diphosphate + Deamino-NAD+ (R03005, EC 2.7.7.18). Catalysed by nicotinate-nucleotide adenylyltransferase: CEW91_08115.
Step 5: Deamino-NAD+ <=> NAD+. ATP + Deamino-NAD+ + L-Glutamine + H2O <=> AMP + Diphosphate + NAD+ + L-Glutamate (R00257, EC 6.3.5.1). Catalysed by NAD+ synthase (glutamine-hydrolysing): CEW91_09405.

Reaction sequence 25:
Step 1: Pantothenate <=> D-4'-Phosphopantothenate. ATP + Pantothenate <=> ADP + D-4'-Phosphopantothenate (R03018, EC 2.7.1.33). Catalysed by type III pantothenate kinase: CEW91_03020.
Step 2: D-4'-Phosphopantothenate <=> (R)-4'-Phosphopantothenoyl-L-cysteine. CTP + D-4'-Phosphopantothenate + L-Cysteine <=> CMP + Diphosphate + (R)-4'-Phosphopantothenoyl-L-cysteine (R04231, EC 6.3.2.5). Catalysed by phosphopantothenoylcysteine decarboxylase / phosphopantothenate---cysteine ligase: CEW91_11375.
Step 3: (R)-4'-Phosphopantothenoyl-L-cysteine <=> Pantetheine 4'-phosphate. (R)-4'-Phosphopantothenoyl-L-cysteine <=> Pantetheine 4'-phosphate + CO2 (R03269, EC 4.1.1.36). Catalysed by phosphopantothenoylcysteine decarboxylase / phosphopantothenate---cysteine ligase: CEW91_11375.
Step 4: Pantetheine 4'-phosphate <=> Dephospho-CoA. ATP + Pantetheine 4'-phosphate <=> Diphosphate + Dephospho-CoA (R03035, EC 2.7.7.3). Catalysed by pantetheine-phosphate adenylyltransferase: CEW91_11210.
Step 5: Dephospho-CoA <=> CoA. ATP + Dephospho-CoA <=> ADP + CoA (R00130, EC 2.7.1.24). Catalysed by dephospho-CoA kinase: CEW91_10420.

Reaction sequence 26:
Step 1: Pimeloyl-[acyl-carrier protein] <=> 8-Amino-7-oxononanoate. Pimeloyl-[acyl-carrier protein] + L-Alanine <=> 8-Amino-7-oxononanoate + Acyl-carrier protein + CO2 (R10124, EC 2.3.1.47). Catalysed by 8-amino-7-oxononanoate synthase: CEW91_06105.
Step 2: New starting compound: Pimeloyl-CoA <=> 8-Amino-7-oxononanoate. Pimeloyl-CoA + L-Alanine <=> 8-Amino-7-oxononanoate + CoA + CO2 (R03210, EC 2.3.1.47). Catalysed by 8-amino-7-oxononanoate synthase: CEW91_06105.
Step 3: 8-Amino-7-oxononanoate <=> 7,8-Diaminononanoate. S-Adenosyl-L-methionine + 8-Amino-7-oxononanoate <=> S-Adenosyl-4-methylthio-2-oxobutanoate + 7,8-Diaminononanoate (R03231, EC 2.6.1.62). Catalysed by adenosylmethionine---8-amino-7-oxononanoate aminotransferase: CEW91_06095.
Step 4: 7,8-Diaminononanoate <=> Dethiobiotin. ATP + 7,8-Diaminononanoate + CO2 <=> ADP + Orthophosphate + Dethiobiotin (R03182, EC 6.3.3.3). Catalysed by dethiobiotin synthetase: bioD (CEW91_06115).
Step 5: Dethiobiotin <=> Biotin. Dethiobiotin + Sulfur donor + 2 S-Adenosyl-L-methionine + 2 e- + 2 H+ <=> Biotin + 2 L-Methionine + 2 5'-Deoxyadenosine (R01078, EC 2.8.1.6). Catalysed by biotin synthase: bioB (CEW91_06100).

Reaction sequence 27:
Step 1: IMP <=> N6-(1,2-Dicarboxyethyl)-AMP. GTP + IMP + L-Aspartate <=> GDP + Orthophosphate + N6-(1,2-Dicarboxyethyl)-AMP (R01135, EC 6.3.4.4). Catalysed by adenylosuccinate synthase: CEW91_10995.
Step 2: N6-(1,2-Dicarboxyethyl)-AMP <=> AMP. N6-(1,2-Dicarboxyethyl)-AMP <=> Fumarate + AMP (R01083, EC 4.3.2.2). Catalysed by adenylosuccinate lyase: CEW91_06160.
Step 3: AMP <=> ADP. ATP + AMP <=> 2 ADP (R00127, EC 2.7.4.3). Catalysed by adenylate kinase: CEW91_03885.
Step 4: ADP <=> ATP. ATP + NDP <=> ADP + Nucleoside triphosphate (R00331, EC 2.7.4.6). Catalysed by nucleoside-diphosphate kinase: CEW91_02850.

Reaction sequence 28:
Step 1: D-Ribulose 5-phosphate <=> D-Arabinose 5-phosphate. D-Arabinose 5-phosphate <=> D-Ribulose 5-phosphate (R01530, EC 5.3.1.13). Catalysed by arabinose-5-phosphate isomerase: CEW91_10665.
Step 2: D-Arabinose 5-phosphate <=> 3-Deoxy-D-manno-octulosonate 8-phosphate. 3-Deoxy-D-manno-octulosonate 8-phosphate + Orthophosphate <=> Phosphoenolpyruvate + D-Arabinose 5-phosphate + H2O (R03254, EC 2.5.1.55). Catalysed by 2-dehydro-3-deoxyphosphooctonate aldolase (KDO 8-P synthase): CEW91_07940.
Step 3: 3-Deoxy-D-manno-octulosonate 8-phosphate <=> 3-Deoxy-D-manno-octulosonate. 3-Deoxy-D-manno-octulosonate 8-phosphate + H2O <=> 3-Deoxy-D-manno-octulosonate + Orthophosphate (R03350, EC 3.1.3.45). Catalysed by 3-deoxy-D-manno-octulosonate 8-phosphate phosphatase (KDO 8-P phosphatase): CEW91_10670.

This pathway is Metabolic pathways - Idiomarina piscisalsi.
KEGG pathway ipi01100
